A KEGG organism pathway
Organism: Cellulomonas sp. ES6 (Prokaryotes > Bacteria > Actinomycetota > Cellulomonas)
Derived from the reference map by orthology, which does not show that the pathway is active here.
Only part of this genome's gene assignments is listed here.

[Reactions]
- 3-Oxohexanoyl-CoA <=> Butanoyl-CoA + Acetyl-CoA. Acetyl-CoA + Butanoyl-CoA <=> CoA + 3-Oxohexanoyl-CoA (R01177, EC 2.3.1.9). Catalysed by acetyl-CoA C-acetyltransferase: P9841_14335.
- Acetoacetyl-CoA <=> Acetyl-CoA. 2 Acetyl-CoA <=> CoA + Acetoacetyl-CoA (R00238, EC 2.3.1.9). Catalysed by acetyl-CoA C-acetyltransferase: P9841_14335.

The pathway described above: Fatty acid metabolism - Cellulomonas sp. ES6
KEGG pathway cele01212
Class: Pathway map
